Organism: Saccharomyces cerevisiae S288C
Source: YMDB

Proteins:
Probable 1-acyl-sn-glycerol-3-phosphate acyltransferase (SLC1, YDL052C, P33333); Glycerol-3-phosphate O-acyltransferase 1 (GPT1, YBL011W, P32784); Glycerol-3-phosphate O-acyltransferase 2 (GPT2, YKR067W, P36148); Lysophospholipid acyltransferase (ALE1, YOR175C, Q08548); CDP-diacylglycerol--glycerol-3-phosphate 3-phosphatidyltransferase (PGS1, YCL004W, P25578); Phosphatidate cytidylyltransferase (CDS1, YBR029C, P38221); Cardiolipin synthase (CRD1, YDL142C, Q07560); Lipase 5 (TGL5, YOR081C, Q12043); Lipase 4 (TGL4, YKR089C, P36165); Phosphatidylglycerophosphatase GEP4, mitochondrial (GEP4, YHR100C, P38812); Taz1p (N1NWI7); Cld1p (N1P9W4); Mitochondrial distribution and morphology protein 35 (MDM35, YKL053C-A, O60200); Mitochondrial distribution and morphology protein 10 (MDM10, YAL010C, P18409); Maintenance of mitochondrial morphology protein 1 (MMM1, YLL006W, P41800); Mitochondrial distribution and morphology protein 34 (MDM34, YGL219C, P53083); Phosphatidate cytidylyltransferase, mitochondrial (TAM41, YGR046W, P53230); Protein UPS1, mitochondrial (UPS1, YLR193C, Q05776); Lysophosphatidic acid:oleoyl-CoA acyltransferase 1 (LOA1, YPR139C, Q06508); Mitochondrial distribution and morphology protein 12 (MDM12, YOL009C, Q92328)

Metabolites:
Coenzyme A; Glycerol 3-phosphate; Pyrophosphate; LPA(16:0/0:0); Cytidine triphosphate; Palmityl-CoA; Dihydroxyacetone phosphate; Cytidine monophosphate; NADPH; NADP; hexadec-2-enoyl-CoA; palmitoyl-CoA; hydron; water; phosphate; PA(16:0/16:1(9Z)); CL(10:0/20:0/20:0/22:1(11Z)); 1-MLCL(0:0/10:0/20:0/20:0); 2-MLCL(10:0/20:0/20:0/0:0); CDP-DG(10:0/20:0); CDP-DG(16:0/16:0); PA(10:0/20:0); PGP(10:0/20:0); PG(10:0/20:0); Glycerone phosphate

Reactions of these enzymes among the pathway's metabolites:
1. PA(10:0/20:0) + Hydrogen Ion + Cytidine triphosphate => Pyrophosphate + CDP-DG(10:0/20:0); enzyme: Phosphatidate cytidylyltransferase (CDS1), Phosphatidate cytidylyltransferase, mitochondrial (TAM41)
2. CDP-DG(10:0/20:0) + Glycerol 3-phosphate => PGP(10:0/20:0) + Hydrogen Ion + Cytidine monophosphate; enzyme: CDP-diacylglycerol--glycerol-3-phosphate 3-phosphatidyltransferase (PGS1)
3. PGP(10:0/20:0) + Water => Phosphate + PG(10:0/20:0); enzyme: Phosphatidylglycerophosphatase GEP4, mitochondrial (GEP4)
4. PG(10:0/20:0) + CDP-DG(16:0/16:0) => Cytidine monophosphate + Hydrogen Ion + CL(10:0/20:0/20:0/22:1(11Z)); enzyme: Cardiolipin synthase (CRD1)
5. CL(10:0/20:0/20:0/22:1(11Z)) => 1-MLCL(0:0/10:0/20:0/20:0); enzyme: Cld1p (N1P9W4)
6. 2-MLCL(10:0/20:0/20:0/0:0) => CL(10:0/20:0/20:0/22:1(11Z)); enzyme: Taz1p (N1NWI7)

Pathway: Cardiolipin Biosynthesis CL(10:0/20:0/20:0/22:1(11Z)) (PW005815)